C_beijerinckii_791 (DriesClose/Validation-PaRMMoSaHN): ferulate and sinapate biosynthesis
Organism: an organism or community that the file does not name
4 reactions and 1 gene.

1. Coniferyl aldehyde:NAD oxidoreductase, EC 1.2.1.68
   H2O + NAD + Ferulaldehyde → 2 H+ + NADH + Ferulate  (cytosol)
   Genes: HFBJIN_10130

2. Coniferyl aldehyde:NADP oxidoreductase, EC 1.2.1.68
   H2O + NADP + Ferulaldehyde → 2 H+ + NADPH + Ferulate  (cytosol)
   Genes: HFBJIN_10130

3. sinapoyl aldehyde:NAD oxidoreductase, EC 1.2.1.68
   H2O + NAD + Sinapaldehyde → 2 H+ + NADH + Sinapate  (cytosol)
   Genes: HFBJIN_10130

4. sinapoyl aldehyde:NADP oxidoreductase, EC 1.2.1.68
   H2O + NADP + Sinapaldehyde ⇌ 2 H+ + NADPH + Sinapate  (cytosol)
   Genes: HFBJIN_10130